ethylene biosynthesis V (engineered) in an organism or community that the file does not name
Subsystem of UTI89 (PaulineGHG/aucomana), a genome-scale metabolic model of an organism or community that the file does not name. It holds 7 reactions and 14 genes.

1. enolase
   2-phospho-D-glycerate ⇌ H2O + phosphoenolpyruvate  (cytosol)
   Genes: (UTI89_C1768) or (UTI89_C3148) or (UTI89_C4552)

2. phosphoenolpyruvate carboxylase subunit
   phosphoenolpyruvate + hydrogencarbonate → phosphate + oxaloacetate  (cytosol)
   Genes: UTI89_C4547

3. putative citrate synthase
   acetyl-CoA + H2O + oxaloacetate → citrate + CoA + H+  (cytosol)
   Genes: (UTI89_C0364) or (UTI89_C0715) or (UTI89_C0716)

4. aconitate hydratase 2
   citrate ⇌ cis-aconitate + H2O  (cytosol)
   Genes: (UTI89_C1547) or (UTI89_C0131) or (UTI89_C0769)

5. cis-aconitate hydratase
   cis-aconitate + H2O ⇌ D-threo-isocitrate  (cytosol)
   Genes: (UTI89_C0131) or (UTI89_C1547) or (UTI89_C0769)

6. NADP Isocitrate dehydrogenase
   D-threo-isocitrate + NADP+ ⇌ 2-oxoglutarate + CO2 + NADPH  (cytosol)
   Genes: UTI89_C1266

7. 2,3-bisphosphoglycerate-independent phosphoglycerate mutase
   2-phospho-D-glycerate ⇌ 3-phospho-D-glycerate  (cytosol)
   Genes: (UTI89_C4157) or (UTI89_C0752) or (UTI89_C5168)

Genes: UTI89_C1768, UTI89_C3148, UTI89_C4552, UTI89_C4157, UTI89_C0752, UTI89_C5168, UTI89_C1547, UTI89_C0131, UTI89_C0769, UTI89_C0364, UTI89_C0715, UTI89_C0716, UTI89_C1266, UTI89_C4547